One subsystem of NT5025 (franciscozorrilla/melanie_screen_GEMs), a genome-scale metabolic model of an organism or community that the file does not name: 10 reactions and 6 genes.
The model file names no subsystems; reactions are grouped by the subsystem or pathway that their identifiers have in BiGG, VMH, KEGG or MetaCyc, so a group may be only a fragment of its pathway.

reaction | equation | compartment | EC | gene rule | PMID
N-Acetylneuraminate pyruvate-lyase | N-Acetyl-D-mannosamine + H2O + Phosphoenolpyruvate → N-Acetylneuraminate + Phosphate | cytosol | 2.5.1.56 | NZ_CP022122_1_118 | -
Murein D,D-carboxypeptidase (murein5p4p) (periplasm) | H2O + Two linked disacharide pentapeptide and tetrapeptide murein units (uncrosslinked, middle of chain) → D-Alanine + Two linked disacharide tetrapeptide murein units (uncrosslinked, middle of chain) | periplasm | 3.4.16.4 | - | -
Murein D,D-carboxypeptidase (murein5p3p) (periplasm) | H2O + Two linked disacharide pentapeptide and tripeptide murein units (uncrosslinked, middle of chain) → D-Alanine + Two linked disacharide tetrapeptide and tripeptide murein units (uncrosslinked, middle of chain) | periplasm | 3.4.16.4 | - | -
Murein polymerizing transglycosylase | 2 Undecaprenyl-diphospho-N-acetylmuramoyl-(N-acetylglucosamine)-L-ala-D-glu-meso-2,6-diaminopimeloyl-D-ala-D-ala [cytosol] → 2 H+ [cytosol] + 2 Undecaprenyl diphosphate [cytosol] + Two linked disacharide pentapeptide murein units (uncrosslinked, middle of chain) [periplasm] | several | - | NZ_CP022122_1_1359 or NZ_CP022122_1_1487 or NZ_CP022122_1_1547 or NZ_CP022122_1_902 or (NZ_CP022122_1_1359 and NZ_CP022122_1_1487) | -
Murein crosslinking transpeptidase 1A:(A2pm->D-ala) (periplasm) | Two linked disacharide pentapeptide murein units (uncrosslinked, middle of chain) → D-Alanine + Two disacharide linked murein units, pentapeptide crosslinked tetrapeptide (A2pm->D-ala) (middle of chain) | periplasm | - | NZ_CP022122_1_849 | -
Murein crosslinking transpeptidase 1B:(A2pm->A2pm) (periplasm) | Two linked disacharide pentapeptide murein units (uncrosslinked, middle of chain) → D-Alanyl-D-alanine + Two disacharide linked murein units, pentapeptide corsslinked tripeptide (A2pm->A2pm) (middle of chain) | periplasm | - | NZ_CP022122_1_849 | -
Murein L,D-carboxypeptidase (murein5px3p) (periplasm) | H2O + Two disacharide linked murein units, pentapeptide corsslinked tripeptide (A2pm->A2pm) (middle of chain) → D-Alanyl-D-alanine + Two disacharide linked murein units, tripeptide crosslinked tripeptide (A2pm->A2pm) (middle of chain) | periplasm | 3.4.17.13 | - | -
Murein polymerizing transglycosylase 2 (three linked units) | Undecaprenyl-diphospho-N-acetylmuramoyl-(N-acetylglucosamine)-L-ala-D-glu-meso-2,6-diaminopimeloyl-D-ala-D-ala [cytosol] + Two linked disacharide pentapeptide murein units (uncrosslinked, middle of chain) [periplasm] → H+ [cytosol] + Undecaprenyl diphosphate [cytosol] + Three linked disacharide pentapeptide murein units (uncrosslinked, middle of chain) [periplasm] | several | - | NZ_CP022122_1_1359 or NZ_CP022122_1_1487 or (NZ_CP022122_1_1359 and NZ_CP022122_1_1487) | -
Murein crosslinking transpeptidase 1A:(A2pm->D-ala) (periplasm) | Three linked disacharide pentapeptide murein units (uncrosslinked, middle of chain) → 2 D-Alanine + Three disacharide linked murein units (pentapeptide crosslinked tetrapeptide (A2pm->D-ala) tetrapeptide corsslinked tetrapeptide (A2pm->D-ala)) (middle of chain) | periplasm | - | NZ_CP022122_1_849 | -
Murein D,D-carboxypeptidase (murein5px4px4p) (periplasm) | H2O + Three disacharide linked murein units (pentapeptide crosslinked tetrapeptide (A2pm->D-ala) tetrapeptide corsslinked tetrapeptide (A2pm->D-ala)) (middle of chain) → D-Alanine + Three disacharide linked murein units (tetrapeptide crosslinked tetrapeptide (A2pm->D-ala) & tetrapeptide corsslinked tetrapeptide (A2pm->D-ala)) (middle of chain) | periplasm | 3.4.16.4 | - | -

Genes: NZ_CP022122_1_118, NZ_CP022122_1_849, NZ_CP022122_1_1359, NZ_CP022122_1_1487, NZ_CP022122_1_1547, NZ_CP022122_1_902

Subsystem: Murein Biosynthesis